Phycisphaera-mikurensis (paromita98/RECONSTRUCTION-OF-GENOME-SCALE-METABOLIC-MODEL): 4-nitrophenol degradation I
Organism: Phycisphaera mikurensis
4 reactions and 1 gene.

1. 4-Hydroxymuconic-semialdehyde:NAD+ oxidoreductase (rxn03551_c0), EC 1.2.1.61
   H2O + NAD + 4-Hydroxymuconic semialdehyde → 2 H+ + NADH + Maleylacetate  (cytosol)
   Genes: NC_017080_1_3040676_3042100

2. 3-oxoadipate:NAD+ oxidoreductase (rxn02141_c0), EC 1.3.1.32
   H+ + NADH + Maleylacetate → NAD + 3-Oxoadipate  (cytosol)
   Genes: NC_017080_1_3040676_3042100

3. 3-oxoadipate:NADP+ oxidoreductase (rxn02142_c0), EC 1.3.1.32
   H+ + NADPH + Maleylacetate → NADP + 3-Oxoadipate  (cytosol)
   Genes: NC_017080_1_3040676_3042100

4. maleylacetate reductase (rxn16086_c0), EC 1.3.1.32
   H+ + NADH + 5-Methylmaleylacetate → NAD + 2-Methyl-3-oxoadipate  (cytosol)
   Genes: NC_017080_1_3040676_3042100